# Cardiolipin Biosynthesis CL(i-13:0/a-21:0/i-16:0/i-17:0) (SMP0056425, PW057343)

Organism: Homo sapiens
Category: Disease

## Description
Cardiolipin (CL) is an important component of the inner mitochondrial membrane where it constitutes about 20% of the total lipid composition. It is essential for the optimal function of numerous enzymes that are involved in mitochondrial energy metabolism. (Wikipedia) Cardiolipin biosynthesis occurs mainly in the mitochondria, but there also exists an alternative synthesis route for CDP-diacylglycerol that takes place in the endoplasmic reticulum. This second route may supplement this pathway. All membrane-localized enzymes are coloured dark green in the image. First, dihydroxyacetone phosphate (or glycerone phosphate) from glycolysis is used by the cytosolic enzyme glycerol-3-phosphate dehydrogenase [NAD(+)] to synthesize sn-glycerol 3-phosphate. Second, the mitochondrial outer membrane enzyme glycerol-3-phosphate acyltransferase esterifies an acyl-group to the sn-1 position of sn-glycerol 3-phosphate to form 1-acyl-sn-glycerol 3-phosphate (lysophosphatidic acid or LPA). Third, the enzyme 1-acyl-sn-glycerol-3-phosphate acyltransferase converts LPA into phosphatidic acid (PA or 1,2-diacyl-sn-glycerol 3-phosphate) by esterifying an acyl-group to the sn-2 position of the glycerol backbone. PA is then transferred to the inner mitochondrial membrane to continue cardiolipin synthesis. Fourth, magnesium-dependent phosphatidate cytidylyltransferase catalyzes the conversion of PA into CDP-diacylglycerol. Fifth, CDP-diacylglycerol--glycerol-3-phosphate 3-phosphatidyltransferase synthesizes phosphatidylglycerophosphate (PGP). Sixth, phosphatidylglycerophosphatase and protein-tyrosine phosphatase dephosphorylates PGP to form phosphatidylglycerol (PG). Last, cardiolipin synthase catalyzes the synthesis of cardiolipin by transferring a phosphatidyl group from a second CDP-diacylglycerol to PG. It requires a divalent metal cation cofactor. Newly synthesized cardiolipins undergo remodeling, a process carried out by the enzyme tafazzin. A mutated tafazzin gene disrupts this post-synthetic remodeling and causes Barth syndrome (BTHS), an X-linked human disease (PMID: 16973164). BTHS patients seem to lack acyl specificity and consequently, many potential cardiolipin species can exist (PMID: 16226238).

## Reactions
1. NADH + Dihydroxyacetone phosphate + Hydrogen Ion => NAD + Glycerol 3-phosphate; enzyme: Glycerol-3-phosphate dehydrogenase [NAD(+)], cytoplasmic (GPD1)
2. Isotridecanoyl-CoA + Glycerol 3-phosphate => Coenzyme A + LPA(i-13:0/0:0); enzyme: Glycerol-3-phosphate acyltransferase 1, mitochondrial (GPAM)
3. LPA(i-13:0/0:0) + Anteisoheneicosanoyl-CoA => Coenzyme A + PA(i-13:0/a-21:0); enzyme: 1-acyl-sn-glycerol-3-phosphate acyltransferase epsilon (AGPAT5)
4. Cytidine triphosphate + PA(i-13:0/a-21:0) => Pyrophosphate + CDP-DG(i-13:0/a-21:0); enzyme: Phosphatidate cytidylyltransferase 2 (CDS2); EC 2.7.7.41
5. CDP-DG(i-13:0/a-21:0) + Glycerol 3-phosphate => Cytidine monophosphate + PGP(i-13:0/a-21:0); enzyme: CDP-diacylglycerol--glycerol-3-phosphate 3-phosphatidyltransferase, mitochondrial (PGS1); EC 2.7.8.5
6. PGP(i-13:0/a-21:0) + Water => PG(i-13:0/a-21:0) + Phosphate; enzyme: Phosphatidylglycerophosphatase and protein-tyrosine phosphatase 1 (PTPMT1)
7. PG(i-13:0/a-21:0) + CDP-DG(i-16:0/i-17:0) => Cytidine monophosphate + CL(i-13:0/a-21:0/i-16:0/i-17:0); enzyme: Cardiolipin synthase (CRLS1)

## Linked pathways
Glycolysis via Dihydroxyacetone phosphate

## Proteins
Phosphatidate cytidylyltransferase 2 (CDS2, O95674); Cardiolipin synthase (CRLS1, Q9UJA2); CDP-diacylglycerol--glycerol-3-phosphate 3-phosphatidyltransferase, mitochondrial (PGS1, Q32NB8); Glycerol-3-phosphate acyltransferase 1, mitochondrial (GPAM, Q9HCL2); Glycerol-3-phosphate dehydrogenase [NAD(+)], cytoplasmic (GPD1, P21695); Phosphatidylglycerophosphatase and protein-tyrosine phosphatase 1 (PTPMT1, Q8WUK0); 1-acyl-sn-glycerol-3-phosphate acyltransferase epsilon (AGPAT5, Q9NUQ2)

## Metabolites
Anteisoheneicosanoyl-CoA; CDP-DG(i-13:0/a-21:0); CDP-DG(i-16:0/i-17:0); CL(i-13:0/a-21:0/i-16:0/i-17:0); Coenzyme A; Cytidine monophosphate; Cytidine triphosphate; Dihydroxyacetone phosphate; Glycerol 3-phosphate; Hydrogen Ion; Isotridecanoyl-CoA; LPA(i-13:0/0:0); NAD; NADH; PA(i-13:0/a-21:0); PG(i-13:0/a-21:0); PGP(i-13:0/a-21:0); Phosphate; Pyrophosphate; Water

## References
PMID 16678169, PMID 21173190, PMID 22409430, PMID 18238778, PMID 16460752, PMID 24549054, PMID 7772607, PMID 14702039, PMID 17974005